# Degradation of aromatic compounds - Pseudomonas tensinigenes
KEGG pathway ptz01220
Organism: Pseudomonas tensinigenes (Prokaryotes > Bacteria > other Gammaproteobacteria > Pseudomonas)
Projected from a reference pathway through KEGG orthologs, so not all of it need apply to this organism.
Class: Pathway map

Benzoate degradation, benzoate => catechol / methylbenzoate => methylcatechol (module M00551, complete in this genome):
1) Benzoate => (1R,6S)-1,6-Dihydroxycyclohexa-2,4-diene-1-carboxylate. Benzoate + NADH + H+ + Oxygen <=> (1R,6S)-1,6-Dihydroxycyclohexa-2,4-diene-1-carboxylate + NAD+ (R05621, EC 1.14.12.10). Catalysed by benzoate/toluate 1,2-dioxygenase subunit alpha: benA (HU718_017535); benzoate/toluate 1,2-dioxygenase subunit beta: benB (HU718_017530); benzoate/toluate 1,2-dioxygenase reductase component: HU718_017525.
2) (1R,6S)-1,6-Dihydroxycyclohexa-2,4-diene-1-carboxylate => Catechol. (1R,6S)-1,6-Dihydroxycyclohexa-2,4-diene-1-carboxylate + NAD+ <=> Catechol + NADH + CO2 + H+ (R00813, EC 1.3.1.25). Catalysed by dihydroxycyclohexadiene carboxylate dehydrogenase: HU718_017520.
3) New starting compound: Toluate => cis-1,2-Dihydroxy-4-methylcyclohexa-3,5-diene-1-carboxylate. Toluate + Oxygen + NADH + H+ <=> cis-1,2-Dihydroxy-4-methylcyclohexa-3,5-diene-1-carboxylate + NAD+ (R05290, EC 1.14.12.-). Catalysed by benzoate/toluate 1,2-dioxygenase subunit alpha: benA; benzoate/toluate 1,2-dioxygenase subunit beta: benB; benzoate/toluate 1,2-dioxygenase reductase component: HU718_017525.
4) cis-1,2-Dihydroxy-4-methylcyclohexa-3,5-diene-1-carboxylate => 4-Methylcatechol. cis-1,2-Dihydroxy-4-methylcyclohexa-3,5-diene-1-carboxylate + NAD+ <=> 4-Methylcatechol + CO2 + NADH + H+ (R05292, EC 1.3.1.67). Catalysed by dihydroxycyclohexadiene carboxylate dehydrogenase: HU718_017520.
5) New starting compound: o-Toluate => 1,2-Dihydroxy-6-methylcyclohexa-3,5-dienecarboxylate. o-Toluate + Oxygen + NADH + H+ <=> 1,2-Dihydroxy-6-methylcyclohexa-3,5-dienecarboxylate + NAD+ (R05428, EC 1.14.12.-). Catalysed by benzoate/toluate 1,2-dioxygenase subunit alpha: benA; benzoate/toluate 1,2-dioxygenase subunit beta: benB; benzoate/toluate 1,2-dioxygenase reductase component: HU718_017525.
6) 1,2-Dihydroxy-6-methylcyclohexa-3,5-dienecarboxylate => 2,3-Dihydroxytoluene. 1,2-Dihydroxy-6-methylcyclohexa-3,5-dienecarboxylate + NAD+ <=> 2,3-Dihydroxytoluene + NADH + CO2 + H+ (R05314, EC 1.3.1.68). Catalysed by dihydroxycyclohexadiene carboxylate dehydrogenase: HU718_017520.
7) New starting compound: m-Methylbenzoate => 1,6-Dihydroxy-5-methylcyclohexa-2,4-dienecarboxylate. m-Methylbenzoate + NADH + Oxygen + H+ <=> 1,6-Dihydroxy-5-methylcyclohexa-2,4-dienecarboxylate + NAD+ (R05665, EC 1.14.12.-). Catalysed by benzoate/toluate 1,2-dioxygenase subunit alpha: benA; benzoate/toluate 1,2-dioxygenase subunit beta: benB; benzoate/toluate 1,2-dioxygenase reductase component: HU718_017525.
8) 1,6-Dihydroxy-5-methylcyclohexa-2,4-dienecarboxylate => 2,3-Dihydroxytoluene. 1,6-Dihydroxy-5-methylcyclohexa-2,4-dienecarboxylate + NAD+ <=> 2,3-Dihydroxytoluene + CO2 + NADH + H+ (R05309, EC 1.3.1.-). Catalysed by dihydroxycyclohexadiene carboxylate dehydrogenase: HU718_017520.

Catechol ortho-cleavage, catechol => 3-oxoadipate (module M00568, complete in this genome):
1) Catechol => cis,cis-Muconate. Catechol + Oxygen <=> cis,cis-Muconate (R00817, EC 1.13.11.1). Catalysed by catechol 1,2-dioxygenase: catA (HU718_017505).
2) cis,cis-Muconate <=> (S)-5-Oxo-2,5-dihydrofuran-2-acetate (R06989, EC 5.5.1.1). Catalysed by muconate cycloisomerase: HU718_017515.
3) (S)-5-Oxo-2,5-dihydrofuran-2-acetate <=> 2-Oxo-2,3-dihydrofuran-5-acetate (R06990, EC 5.3.3.4). Catalysed by muconolactone D-isomerase: catC (HU718_017510).
4) 2-Oxo-2,3-dihydrofuran-5-acetate => 3-Oxoadipate. 2-Oxo-2,3-dihydrofuran-5-acetate + H2O <=> 3-Oxoadipate (R02991, EC 3.1.1.24). Catalysed by 3-oxoadipate enol-lactonase: pcaD (HU718_007565), HU718_008320.

Further reactions:
  2-Hydroxymuconate <=> gamma-Oxalocrotonate (R03966, EC 5.3.2.6). Catalysed by 4-oxalocrotonate tautomerase: HU718_017655.
  2-Hydroxy-5-methyl-cis,cis-muconate <=> 2-Oxo-5-methyl-cis-muconate (R05389, EC 5.3.2.6). Catalysed by 4-oxalocrotonate tautomerase: HU718_017655.
  5-Carboxymethyl-2-hydroxymuconate <=> 5-Carboxy-2-oxohept-3-enedioate (R04379, EC 5.3.3.10). Catalysed by 5-carboxymethyl-2-hydroxymuconate isomerase: HU718_008085, HU718_011215.
  4-Methylcatechol => 3-Methyl-cis,cis-hexadienedioate. 4-Methylcatechol + Oxygen <=> 3-Methyl-cis,cis-hexadienedioate (R05299, EC 1.13.11.1). Catalysed by catechol 1,2-dioxygenase: catA.
  3-Methyl-cis,cis-hexadienedioate <=> 3-Methylmuconolactone (R09229, EC 5.5.1.1). Catalysed by muconate cycloisomerase: HU718_017515.
  Toluate => cis-1,2-Dihydroxy-4-methylcyclohexa-3,5-diene-1-carboxylate. Toluate + Oxygen + NADPH + H+ <=> cis-1,2-Dihydroxy-4-methylcyclohexa-3,5-diene-1-carboxylate + NADP+ (R05291, EC 1.14.12.-). Catalysed by benzoate/toluate 1,2-dioxygenase subunit alpha: benA; benzoate/toluate 1,2-dioxygenase subunit beta: benB; benzoate/toluate 1,2-dioxygenase reductase component: HU718_017525.
  cis-1,2-Dihydroxy-4-methylcyclohexa-3,5-diene-1-carboxylate => 4-Methylcatechol. cis-1,2-Dihydroxy-4-methylcyclohexa-3,5-diene-1-carboxylate + NADP+ <=> 4-Methylcatechol + CO2 + NADPH + H+ (R05293, EC 1.3.1.67). Catalysed by dihydroxycyclohexadiene carboxylate dehydrogenase: HU718_017520.
  3,4-Dihydroxybenzoate => 3-Carboxy-cis,cis-muconate. 3,4-Dihydroxybenzoate + Oxygen <=> 3-Carboxy-cis,cis-muconate (R01631, EC 1.13.11.3). Catalysed by protocatechuate 3,4-dioxygenase, alpha subunit: pcaG (HU718_007550); protocatechuate 3,4-dioxygenase, beta subunit: pcaH (HU718_007545).
  3-Carboxy-cis,cis-muconate => 2-Carboxy-2,5-dihydro-5-oxofuran-2-acetate. 2-Carboxy-2,5-dihydro-5-oxofuran-2-acetate <=> 3-Carboxy-cis,cis-muconate (R03307, EC 5.5.1.2). Catalysed by 3-carboxy-cis,cis-muconate cycloisomerase: HU718_007560.
  2-Carboxy-2,5-dihydro-5-oxofuran-2-acetate => 2-Oxo-2,3-dihydrofuran-5-acetate. 2-Carboxy-2,5-dihydro-5-oxofuran-2-acetate <=> 2-Oxo-2,3-dihydrofuran-5-acetate + CO2 (R03470, EC 4.1.1.44). Catalysed by 4-carboxymuconolactone decarboxylase: HU718_005270, pcaC (HU718_007570), HU718_013060, HU718_015270, HU718_017855, HU718_020295.
  4-Hydroxybenzoate => 3,4-Dihydroxybenzoate. 4-Hydroxybenzoate + Oxygen + NADPH + H+ <=> 3,4-Dihydroxybenzoate + NADP+ + H2O (R01298, EC 1.14.13.2). Catalysed by p-hydroxybenzoate 3-monooxygenase: pobA (HU718_024195).
  Benzoate => (1R,6S)-1,6-Dihydroxycyclohexa-2,4-diene-1-carboxylate. Benzoate + NADPH + H+ + Oxygen <=> (1R,6S)-1,6-Dihydroxycyclohexa-2,4-diene-1-carboxylate + NADP+ (R05622, EC 1.14.12.10). Catalysed by benzoate/toluate 1,2-dioxygenase subunit alpha: benA; benzoate/toluate 1,2-dioxygenase subunit beta: benB; benzoate/toluate 1,2-dioxygenase reductase component: HU718_017525.
  Phenol => 4-Hydroxybenzoate. 4-Hydroxybenzoate <=> Phenol + CO2 (R01238, EC 4.1.1.61). Catalysed by flavin prenyltransferase: ubiX (HU718_026910).
  epsilon-Caprolactone => 6-Hydroxyhexanoic acid. epsilon-Caprolactone + H2O <=> 6-Hydroxyhexanoic acid (R03751, EC 3.1.1.17). Catalysed by gluconolactonase: HU718_015290.
  1-Hydroxymethylnaphthalene => 1-Naphthaldehyde. 1-Hydroxymethylnaphthalene + NAD+ <=> 1-Naphthaldehyde + NADH + H+ (R06917, EC 1.1.1.1). Catalysed by S-(hydroxymethyl)glutathione dehydrogenase / alcohol dehydrogenase: HU718_006745; alcohol dehydrogenase: yiaY (HU718_007725).
  (2-Naphthyl)methanol => 2-Naphthaldehyde. (2-Naphthyl)methanol + NAD+ <=> 2-Naphthaldehyde + NADH + H+ (R06927, EC 1.1.1.1). Catalysed by S-(hydroxymethyl)glutathione dehydrogenase / alcohol dehydrogenase: HU718_006745; alcohol dehydrogenase: yiaY.
  2-Fluorobenzoate => 6-Fluorocyclohexadiene-cis,cis-1,2-diol-1-carboxylate. 2-Fluorobenzoate + NADH + H+ + Oxygen <=> 6-Fluorocyclohexadiene-cis,cis-1,2-diol-1-carboxylate + NAD+ (R08101, EC 1.14.12.10). Catalysed by benzoate/toluate 1,2-dioxygenase subunit alpha: benA; benzoate/toluate 1,2-dioxygenase subunit beta: benB; benzoate/toluate 1,2-dioxygenase reductase component: HU718_017525.
  3-Fluorobenzoate => 5-Fluorocyclohexadiene-cis,cis-1,2-diol-1-carboxylate. 3-Fluorobenzoate + NADH + H+ + Oxygen <=> 5-Fluorocyclohexadiene-cis,cis-1,2-diol-1-carboxylate + NAD+ (R08109, EC 1.14.12.10). Catalysed by benzoate/toluate 1,2-dioxygenase subunit alpha: benA; benzoate/toluate 1,2-dioxygenase subunit beta: benB; benzoate/toluate 1,2-dioxygenase reductase component: HU718_017525.
  5-Fluorocyclohexadiene-cis,cis-1,2-diol-1-carboxylate => 4-Fluorocatechol. 5-Fluorocyclohexadiene-cis,cis-1,2-diol-1-carboxylate + NAD+ <=> 4-Fluorocatechol + NADH + CO2 + H+ (R08112, EC 1.3.1.25). Catalysed by dihydroxycyclohexadiene carboxylate dehydrogenase: HU718_017520.
  4-Fluorobenzoate => 4-Fluorocyclohexadiene-cis,cis-1,2-diol-1-carboxylate. 4-Fluorobenzoate + NADH + H+ + Oxygen <=> 4-Fluorocyclohexadiene-cis,cis-1,2-diol-1-carboxylate + NAD+ (R08110, EC 1.14.12.10). Catalysed by benzoate/toluate 1,2-dioxygenase subunit alpha: benA; benzoate/toluate 1,2-dioxygenase subunit beta: benB; benzoate/toluate 1,2-dioxygenase reductase component: HU718_017525.
  4-Fluorocyclohexadiene-cis,cis-1,2-diol-1-carboxylate => 4-Fluorocatechol. 4-Fluorocyclohexadiene-cis,cis-1,2-diol-1-carboxylate + NAD+ <=> 4-Fluorocatechol + NADH + CO2 + H+ (R08113, EC 1.3.1.25). Catalysed by dihydroxycyclohexadiene carboxylate dehydrogenase: HU718_017520.

Modules complete in this genome:
  Benzoate degradation, benzoate => catechol / methylbenzoate => methylcatechol (M00551)
  Catechol ortho-cleavage, catechol => 3-oxoadipate (M00568)
